# Cardiolipin Biosynthesis CL(8:0/10:0/15:0/19:0) (SMP0226275)

Organism: Homo sapiens
Category: Metabolite Pathway / Metabolic

## Summary
Cardiolipin (CL) is an important component of the inner mitochondrial membrane where it constitutes about 20% of the total lipid composition. It is essential for the optimal function of numerous enzymes that are involved in mitochondrial energy metabolism (Wikipedia). Cardiolipin biosynthesis occurs mainly in the mitochondria, but there also exists an alternative synthesis route for CDP-diacylglycerol that takes place in the endoplasmic reticulum. This second route may supplement this pathway. All membrane-localized enzymes are coloured dark green in the image. First, dihydroxyacetone phosphate (or glycerone phosphate) from glycolysis is used by the cytosolic enzyme glycerol-3-phosphate dehydrogenase [NAD(+)] to synthesize sn-glycerol 3-phosphate. Second, the mitochondrial outer membrane enzyme glycerol-3-phosphate acyltransferase esterifies an acyl-group to the sn-1 position of sn-glycerol 3-phosphate to form 1-acyl-sn-glycerol 3-phosphate (lysophosphatidic acid or LPA). Third, the enzyme 1-acyl-sn-glycerol-3-phosphate acyltransferase converts LPA into phosphatidic acid (PA or 1,2-diacyl-sn-glycerol 3-phosphate) by esterifying an acyl-group to the sn-2 position of the glycerol backbone. PA is then transferred to the inner mitochondrial membrane to continue cardiolipin synthesis. Fourth, magnesium-dependent phosphatidate cytidylyltransferase catalyzes the conversion of PA into CDP-diacylglycerol. Fifth, CDP-diacylglycerol--glycerol-3-phosphate 3-phosphatidyltransferase synthesizes phosphatidylglycerophosphate (PGP). Sixth, phosphatidylglycerophosphatase and protein-tyrosine phosphatase dephosphorylates PGP to form phosphatidylglycerol (PG). Last, cardiolipin synthase catalyzes the synthesis of cardiolipin by transferring a phosphatidyl group from a second CDP-diacylglycerol to PG. It requires a divalent metal cation cofactor.

## Reactions among these elements
1. Dihydroxyacetone phosphate + NADH => Glycerol 3-phosphate + NAD; enzyme: Glycerol-3-phosphate dehydrogenase [NAD(+)], cytoplasmic (GPD1)
2. Octanoyl-CoA + Glycerol 3-phosphate => Coenzyme A + LysoPA(8:0/0:0); enzyme: Glycerol-3-phosphate acyltransferase (GPAM)

## Proteins
Glycerol-3-phosphate dehydrogenase [NAD(+)], cytoplasmic (GPD1, P21695); 1-Acyl-sn-glycerol-3-phosphate acyltransferase epsilon (AGPAT5, Q9NUQ2); Phosphatidate cytidylyltransferase 2 (CDS2, O95674); CDP-diacylglycerol--glycerol-3-phosphate 3-phosphatidyltransferase, mitochondrial (PGS1, Q32NB8); Phosphatidylglycerophosphatase and protein-tyrosine phosphatase 1 (PTPMT1, Q8WUK0); Cardiolipin synthase (CRLS1, Q9UJA2); Glycerol-3-phosphate acyltransferase

## Genes in the diagram
GPAM

## Metabolites
Coenzyme A; Cytidine monophosphate; Cytidine triphosphate; Decanoyl-CoA; Dihydroxyacetone phosphate; Glycerol 3-phosphate; Hydrogen Ion; LysoPA(8:0/0:0); NAD; NADH; Octanoyl-CoA; PA(8:0/10:0); PG(16:0/16:0); Phosphate; Pyrophosphate; Water

## References
PMID 16678169, PMID 21173190, PMID 22409430, PMID 18238778, PMID 16460752, PMID 24549054, PMID 7772607, PMID 14702039, PMID 17974005